A KEGG organism pathway
Organism: Halopseudomonas aestusnigri (Prokaryotes > Bacteria > other Gammaproteobacteria > Halopseudomonas) (part 2 of 2)
The steps and any description are KEGG's general ones. This genome's genes are matched to them by orthology.

Further reactions
  trans,trans-Farnesyl diphosphate <=> all-trans-Octaprenyl diphosphate. trans,trans-Farnesyl diphosphate + 5 Isopentenyl diphosphate <=> all-trans-Octaprenyl diphosphate + 5 Diphosphate (R09248, EC 2.5.1.90). Catalysed by octaprenyl-diphosphate synthase: ispB (LO767_02625).
  Acyl-carrier protein + Malonyl-CoA <=> Malonyl-[acyl-carrier protein]. Malonyl-CoA + Acyl-carrier protein <=> CoA + Malonyl-[acyl-carrier protein] (R01626, EC 2.3.1.39). Catalysed by [acyl-carrier-protein] S-malonyltransferase: fabD (LO767_05455).
  Acetyl-CoA <=> Malonyl-CoA. ATP + Acetyl-CoA + HCO3- <=> ADP + Orthophosphate + Malonyl-CoA (R00742, EC 6.4.1.2). Catalysed by acetyl-CoA carboxylase, biotin carboxylase subunit: accC (LO767_11470); acetyl-CoA carboxylase carboxyl transferase subunit alpha: accA (LO767_11790); acetyl-CoA carboxylase carboxyl transferase subunit beta: accD (LO767_06100); acetyl-CoA carboxylase biotin carboxyl carrier protein: accB (LO767_11465).
  Acetaldehyde <=> Acetate. Acetaldehyde + NAD+ + H2O <=> Acetate + NADH + H+ (R00710, EC 1.2.1.3). Catalysed by aldehyde dehydrogenase (NAD+): LO767_08195; alcohol / (R,R)-butanediol / aldehyde dehydrogenase: LO767_09680.
  Acetate <=> Acetyl-CoA. ATP + Acetate + CoA <=> AMP + Diphosphate + Acetyl-CoA (R00235, EC 6.2.1.1). Catalysed by acetyl-CoA synthetase: acs (LO767_13385).
  Propanoyl-CoA + Acetyl-CoA <=> 2-Methylacetoacetyl-CoA. Propanoyl-CoA + Acetyl-CoA <=> CoA + 2-Methylacetoacetyl-CoA (R00927, EC 2.3.1.16). Catalysed by acetyl-CoA acyltransferase: LO767_10125, LO767_04440, fadA, LO767_17225.
  Malonyl-CoA <=> Dodecanoyl-[acyl-carrier protein]. Malonyl-CoA + Acetyl-CoA <=> Dodecanoyl-[acyl-carrier protein] (R11671). Catalysed by 3-oxoacyl-[acyl-carrier protein] reductase: LO767_03595, fabG (LO767_05460), LO767_06905, LO767_08855, LO767_17995; enoyl-[acyl-carrier protein] reductase I: fabI (LO767_05040); [acyl-carrier-protein] S-malonyltransferase: fabD.
  4-Hydroxybenzoyl-CoA <=> 4-Hydroxybenzoate. 4-Hydroxybenzoyl-CoA + H2O <=> 4-Hydroxybenzoate + CoA (R01301, EC 3.1.2.23). Catalysed by 4-hydroxybenzoyl-CoA thioesterase: ybgC (LO767_03995).
  L-Aspartate <=> Oxaloacetate. L-Aspartate + 2-Oxoglutarate <=> Oxaloacetate + L-Glutamate (R00355, EC 2.6.1.1). Catalysed by aspartate aminotransferase: LO767_12215.
  Oxaloacetate <=> Phosphoenolpyruvate. ATP + Oxaloacetate <=> ADP + Phosphoenolpyruvate + CO2 (R00341, EC 4.1.1.49). Catalysed by phosphoenolpyruvate carboxykinase (ATP): LO767_01775.
  Pyruvate <=> Phosphoenolpyruvate. ATP + Pyruvate + H2O <=> AMP + Phosphoenolpyruvate + Orthophosphate (R00199, EC 2.7.9.2). Catalysed by pyruvate, water dikinase: ppsA (LO767_08120).
  Pyruvate <=> Phosphoenolpyruvate. ATP + Pyruvate <=> ADP + Phosphoenolpyruvate (R00200, EC 2.7.1.40). Catalysed by pyruvate kinase: pyk (LO767_10555).
  Pyruvate <=> Acetyl-CoA. Pyruvate + CoA + NAD+ <=> Acetyl-CoA + CO2 + NADH + H+ (R00209, EC 1.2.1.104). Catalysed by pyruvate dehydrogenase E1 component: aceE (LO767_02975); dihydrolipoyl dehydrogenase: lpdA; pyruvate dehydrogenase E2 component (dihydrolipoyllysine-residue acetyltransferase): aceF (LO767_02970).
  4-Coumarate <=> 4-Hydroxystyrene. 4-Coumarate <=> 4-Hydroxystyrene + CO2 (R02952, EC 4.1.1.102). Catalysed by flavin prenyltransferase: LO767_11400.
  Sinapyl alcohol <=> Syringyl lignin (R03919, EC 1.11.1.21). Catalysed by catalase-peroxidase: katG (LO767_04215).
  (S)-4-Hydroxymandelate <=> 4-Hydroxyphenylglyoxylate. (S)-4-Hydroxymandelate + Oxygen <=> 4-Hydroxyphenylglyoxylate + Hydrogen peroxide (R06633, EC 1.1.3.46). Catalysed by 4-hydroxymandelate oxidase: LO767_01930.
  L-Tyrosine <=> 3-(4-Hydroxyphenyl)pyruvate. L-Tyrosine + 2-Oxoglutarate <=> 3-(4-Hydroxyphenyl)pyruvate + L-Glutamate (R00734, EC 2.6.1.1, 2.6.1.57, 2.6.1.9). Catalysed by aspartate aminotransferase: LO767_12215; histidinol-phosphate aminotransferase: hisC; aromatic-amino-acid transaminase: LO767_06375.
  Coniferyl alcohol <=> Guaiacyl lignin (R02596, EC 1.11.1.21). Catalysed by catalase-peroxidase: katG.
  4-Coumaryl alcohol <=> p-Hydroxyphenyl lignin (R04007, EC 1.11.1.21). Catalysed by catalase-peroxidase: katG.
  Dimethylallyl diphosphate <=> tRNA containing 6-isopentenyladenosine. Dimethylallyl diphosphate + tRNA adenine <=> Diphosphate + tRNA containing 6-isopentenyladenosine (R01122, EC 2.5.1.75). Catalysed by tRNA dimethylallyltransferase: miaA (LO767_11595).
  Dimethylallyl diphosphate <=> 1-Hydroxy-2-methyl-2-butenyl 4-diphosphate. Dimethylallyl diphosphate + 2 Oxidized ferredoxin + H2O <=> 1-Hydroxy-2-methyl-2-butenyl 4-diphosphate + 2 Reduced ferredoxin + 2 H+ (R08210, EC 1.17.7.4). Catalysed by 4-hydroxy-3-methylbut-2-en-1-yl diphosphate reductase: ispH.
  Menaquinone <=> Menaquinol. Menaquinone + H+ + NADH <=> Menaquinol + NAD+ (R02964, EC 1.6.5.2). Catalysed by NAD(P)H dehydrogenase (quinone): wrbA (LO767_03905), wrbA (LO767_17010), wrbA (LO767_17265).
  Phylloquinol <=> Phylloquinone. Phylloquinone + NADH + H+ <=> Phylloquinol + NAD+ (R03816, EC 1.6.5.2). Catalysed by NAD(P)H dehydrogenase (quinone): wrbA.
  L-Valine <=> 3-Methyl-2-oxobutanoic acid. L-Valine + Pyruvate <=> 3-Methyl-2-oxobutanoic acid + L-Alanine (R01215, EC 2.6.1.66). Catalysed by alanine-synthesizing transaminase: LO767_09050.
  L-Valine <=> 3-Methyl-2-oxobutanoic acid. L-Valine + H2O + NAD+ <=> 3-Methyl-2-oxobutanoic acid + Ammonia + NADH + H+ (R01434, EC 1.4.1.9). Catalysed by leucine dehydrogenase: LO767_01835.
  L-Isoleucine <=> (S)-3-Methyl-2-oxopentanoic acid. L-Isoleucine + NAD+ + H2O <=> (S)-3-Methyl-2-oxopentanoic acid + Ammonia + NADH + H+ (R02196, EC 1.4.1.9). Catalysed by leucine dehydrogenase: LO767_01835.
  2-Oxoglutarate <=> Succinyl-CoA. 2-Oxoglutarate + CoA + NAD+ <=> Succinyl-CoA + CO2 + NADH + H+ (R08549, EC 1.2.1.105). Catalysed by 2-oxoglutarate dehydrogenase E1 component: LO767_08270; dihydrolipoyl dehydrogenase: lpdA; 2-oxoglutarate dehydrogenase E2 component (dihydrolipoamide succinyltransferase): odhB (LO767_08265).
  L-Glutamate <=> 2-Oxoglutarate. 2 L-Glutamate + NADP+ <=> L-Glutamine + 2-Oxoglutarate + NADPH + H+ (R00114, EC 1.4.1.13). Catalysed by glutamate synthase (NADPH) large chain: gltB (LO767_00790); glutamate synthase (NADPH) small chain: LO767_00795.
  L-Glutamate <=> L-Glutamyl 5-phosphate. ATP + L-Glutamate <=> ADP + L-Glutamyl 5-phosphate (R00239, EC 2.7.2.11). Catalysed by glutamate 5-kinase: proB (LO767_02645).
  L-Glutamate <=> N-Acetyl-L-glutamate. Acetyl-CoA + L-Glutamate <=> CoA + N-Acetyl-L-glutamate (R00259, EC 2.3.1.1). Catalysed by glutamate N-acetyltransferase / amino-acid N-acetyltransferase: argJ (LO767_02570); amino-acid N-acetyltransferase: argA (LO767_01665).
  N-Acetyl-L-glutamate <=> N-Acetyl-L-glutamate 5-phosphate. ATP + N-Acetyl-L-glutamate <=> ADP + N-Acetyl-L-glutamate 5-phosphate (R02649, EC 2.7.2.8). Catalysed by acetylglutamate kinase: argB (LO767_15760).
  L-Glutamate + L-Aspartate 4-semialdehyde <=> 2-Oxoglutarate + L-2,4-Diaminobutanoate (R06977, EC 2.6.1.76). Catalysed by diaminobutyrate-2-oxoglutarate transaminase: ectB (LO767_10755).
  Uroporphyrinogen I <=> Coproporphyrinogen I. Uroporphyrinogen I <=> Coproporphyrinogen I + 4 CO2 (R04972, EC 4.1.1.37). Catalysed by uroporphyrinogen decarboxylase: hemE.
  Heme <=> Heme O. Heme + H2O + trans,trans-Farnesyl diphosphate <=> Heme O + Diphosphate (R07411, EC 2.5.1.141). Catalysed by heme o synthase: cyoE (LO767_07555), cyoE (LO767_17465).
  Heme O <=> Heme A. Heme O + H2O + 2 Acceptor <=> Heme A + 2 Reduced acceptor (R07412, EC 1.17.99.9). Catalysed by heme a synthase: LO767_17470.
  3-Phospho-D-glycerate <=> 3-Phospho-D-glyceroyl phosphate. ATP + 3-Phospho-D-glycerate <=> ADP + 3-Phospho-D-glyceroyl phosphate (R01512, EC 2.7.2.3). Catalysed by phosphoglycerate kinase: LO767_01235.
  3-Phospho-D-glycerate <=> 3-Phosphonooxypyruvate. 3-Phospho-D-glycerate + NAD+ <=> 3-Phosphonooxypyruvate + NADH + H+ (R01513, EC 1.1.1.95). Catalysed by D-3-phosphoglycerate dehydrogenase / 2-oxoglutarate reductase: serA (LO767_01425).
  L-Serine <=> Pyruvate. L-Serine <=> Pyruvate + Ammonia (R00220, EC 4.3.1.19). Catalysed by threonine dehydratase: ilvA (LO767_01450).
  L-Serine <=> O-Phospho-L-serine. O-Phospho-L-serine + H2O <=> L-Serine + Orthophosphate (R00582, EC 3.1.3.3). Catalysed by phosphoserine phosphatase: serB (LO767_11685); phosphoserine / homoserine phosphotransferase: thrH.
  O-Phospho-L-serine <=> 3-Phosphonooxypyruvate. O-Phospho-L-serine + 2-Oxoglutarate <=> 3-Phosphonooxypyruvate + L-Glutamate (R04173, EC 2.6.1.52). Catalysed by phosphoserine aminotransferase: serC (LO767_09730).
  L-Homocysteine <=> L-Methionine. 5-Methyltetrahydrofolate + L-Homocysteine <=> Tetrahydrofolate + L-Methionine (R00946, EC 2.1.1.13). Catalysed by 5-methyltetrahydrofolate--homocysteine methyltransferase: metH (LO767_05175).
  2-(2'-Methylthio)ethylmalic acid <=> 3-(2'-Methylthio)ethylmalic acid (R08620, EC 4.2.1.170). Catalysed by 3-isopropylmalate/(R)-2-methylmalate dehydratase large subunit: leuC.
  2-Oxo-5-methylthiopentanoic acid <=> Homomethionine. 2-Oxo-5-methylthiopentanoic acid + L-Amino acid <=> Homomethionine + 2-Oxo acid (R08622, EC 2.6.1.-). Catalysed by branched-chain amino acid aminotransferase: LO767_02985.
  L-Homocysteine <=> L-Methionine. 5-Methyltetrahydropteroyltri-L-glutamate + L-Homocysteine <=> Tetrahydropteroyltri-L-glutamate + L-Methionine (R04405, EC 2.1.1.14). Catalysed by 5-methyltetrahydropteroyltriglutamate--homocysteine methyltransferase: LO767_09140.
  D-Glycerate <=> 2-Phospho-D-glycerate. D-Glycerate + ATP <=> 2-Phospho-D-glycerate + ADP (R08572, EC 2.7.1.165). Catalysed by glycerate 2-kinase: LO767_16315.
  2-Phospho-D-glycerate <=> Phosphoenolpyruvate. 2-Phospho-D-glycerate <=> Phosphoenolpyruvate + H2O (R00658, EC 4.2.1.11). Catalysed by enolase 1/2/3: eno (LO767_11770).
  2-Phospho-D-glycerate <=> 3-Phospho-D-glycerate (R01518, EC 5.4.2.12). Catalysed by 2,3-bisphosphoglycerate-independent phosphoglycerate mutase: gpmI (LO767_18460).
  Ammonia <=> Carbamoyl phosphate. ATP + Ammonia + HCO3- <=> ADP + Carbamoyl phosphate + H2O (R00150, EC 2.7.2.2). Catalysed by carbamate kinase: arcC (LO767_03835).
  Ammonia <=> L-Glutamine. L-Glutamine + H2O <=> L-Glutamate + Ammonia (R00256, EC 6.3.5.5). Catalysed by carbamoyl-phosphate synthase large subunit: carB; carbamoyl-phosphate synthase small subunit: carA.
  L-Proline <=> (S)-1-Pyrroline-5-carboxylate. L-Proline + NAD+ <=> (S)-1-Pyrroline-5-carboxylate + NADH + H+ (R01248, EC 1.5.1.2). Catalysed by pyrroline-5-carboxylate reductase: proC (LO767_15405).
  L-Proline <=> (S)-1-Pyrroline-5-carboxylate. L-Proline + NADP+ <=> (S)-1-Pyrroline-5-carboxylate + NADPH + H+ (R01251, EC 1.5.1.2). Catalysed by pyrroline-5-carboxylate reductase: proC.
  L-Proline <=> (S)-1-Pyrroline-5-carboxylate. L-Proline + Quinone <=> (S)-1-Pyrroline-5-carboxylate + Hydroquinone (R01253, EC 1.5.5.2). Catalysed by RHH-type transcriptional regulator, proline utilization regulon repressor / proline dehydrogenase / delta 1-pyrroline-5-carboxylate dehydrogenase: putA (LO767_06215).
  ATP + Glycerol <=> ADP + sn-Glycerol 3-phosphate (R00847, EC 2.7.1.30). Catalysed by glycerol kinase: glpK (LO767_09540).
  Links D-Glyceraldehyde and D-Glycerate. D-Glyceraldehyde + NAD+ + H2O <=> D-Glycerate + NADH + H+ (R01752, EC 1.2.1.3). Catalysed by aldehyde dehydrogenase (NAD+): LO767_08195.
  Links Triacylglycerol and 1,2-Diacyl-sn-glycerol. Triacylglycerol + H2O <=> 1,2-Diacyl-sn-glycerol + Fatty acid (R02250, EC 3.1.1.3). Catalysed by triacylglycerol lipase: LO767_18180.
  CDP-diacylglycerol <=> Phosphatidylserine. CDP-diacylglycerol + L-Serine <=> CMP + Phosphatidylserine (R01800, EC 2.7.8.8). Catalysed by CDP-diacylglycerol---serine O-phosphatidyltransferase: pssA (LO767_13235).
  Phosphatidylserine <=> Phosphatidylethanolamine. Phosphatidylserine <=> Phosphatidylethanolamine + CO2 (R02055, EC 4.1.1.65). Catalysed by phosphatidylserine decarboxylase: asd (LO767_11655).
  Phosphatidate <=> CDP-diacylglycerol. CTP + Phosphatidate <=> Diphosphate + CDP-diacylglycerol (R01799, EC 2.7.7.41). Catalysed by phosphatidate cytidylyltransferase: LO767_01170, LO767_11845.
  Phosphatidate <=> 1-Acyl-sn-glycerol 3-phosphate. Phosphatidate + CoA <=> 1-Acyl-sn-glycerol 3-phosphate + Acyl-CoA (R02241, EC 2.3.1.51). Catalysed by 1-acyl-sn-glycerol-3-phosphate acyltransferase: LO767_10715, LO767_16575.
  1,2-Diacyl-sn-glycerol <=> Phosphatidate. ATP + 1,2-Diacyl-sn-glycerol <=> ADP + Phosphatidate (R02240, EC 2.7.1.107). Catalysed by diacylglycerol kinase (ATP): LO767_16105.
  Links Triacylglycerol and 1,2-Diacyl-sn-glycerol. Triacylglycerol + CoA <=> 1,2-Diacyl-sn-glycerol + Acyl-CoA (R02251, EC 2.3.1.20). Catalysed by wax synthase / diacylglycerol O-acyltransferase: LO767_02795.
  ADP <=> ATP. ATP + NDP <=> ADP + Nucleoside triphosphate (R00331, EC 2.7.4.6). Catalysed by nucleoside-diphosphate kinase: ndk (LO767_02155).
  L-Glutamate 5-semialdehyde <=> L-Glutamyl 5-phosphate. L-Glutamate 5-semialdehyde + Orthophosphate + NADP+ <=> L-Glutamyl 5-phosphate + NADPH + H+ (R03313, EC 1.2.1.41). Catalysed by glutamate-5-semialdehyde dehydrogenase: LO767_11375.
  N-Acetyl-L-glutamate 5-semialdehyde <=> N-Acetyl-L-glutamate 5-phosphate. N-Acetyl-L-glutamate 5-semialdehyde + Orthophosphate + NADP+ <=> N-Acetyl-L-glutamate 5-phosphate + NADPH + H+ (R03443, EC 1.2.1.38). Catalysed by N-acetyl-gamma-glutamyl-phosphate reductase: argC (LO767_14360).
  L-Ornithine <=> Putrescine. L-Ornithine <=> Putrescine + CO2 (R00670, EC 4.1.1.17). Catalysed by ornithine decarboxylase: LO767_01965.
  sn-Glycerol 3-phosphate <=> Glycerone phosphate. sn-Glycerol 3-phosphate + NAD+ <=> Glycerone phosphate + NADH + H+ (R00842, EC 1.1.1.94). Catalysed by glycerol-3-phosphate dehydrogenase (NAD(P)+): LO767_05850.
  sn-Glycerol 3-phosphate <=> Glycerone phosphate. sn-Glycerol 3-phosphate + NADP+ <=> Glycerone phosphate + NADPH + H+ (R00844, EC 1.1.1.94). Catalysed by glycerol-3-phosphate dehydrogenase (NAD(P)+): LO767_05850.
  sn-Glycerol 3-phosphate <=> Glycerone phosphate. sn-Glycerol 3-phosphate + FAD <=> Glycerone phosphate + FADH2 (R00848, EC 1.1.5.3). Catalysed by glycerol-3-phosphate dehydrogenase: glpD (LO767_09530).
  sn-Glycerol 3-phosphate <=> 1-Acyl-sn-glycerol 3-phosphate. sn-Glycerol 3-phosphate + Acyl-CoA <=> 1-Acyl-sn-glycerol 3-phosphate + CoA (R00851, EC 2.3.1.15). Catalysed by glycerol-3-phosphate O-acyltransferase: plsB (LO767_11980).
  sn-Glycerol 3-phosphate <=> 1-Acyl-sn-glycerol 3-phosphate. Acyl phosphate + sn-Glycerol 3-phosphate <=> 1-Acyl-sn-glycerol 3-phosphate + Orthophosphate (R12241, EC 2.3.1.275). Catalysed by acyl phosphate:glycerol-3-phosphate acyltransferase: plsY (LO767_00985).
  D-Ribulose 5-phosphate <=> D-Xylulose 5-phosphate (R01529, EC 5.1.3.1). Catalysed by ribulose-phosphate 3-epimerase: rpe (LO767_01075).
  2-Polyprenyl-6-methoxyphenol <=> 2-Polyprenyl-6-methoxy-1,4-benzoquinone. 2-Polyprenyl-6-methoxyphenol + Oxygen <=> 2-Polyprenyl-6-methoxy-1,4-benzoquinone + H2O (R08773, EC 1.14.13.-). Catalysed by 2-octaprenyl-6-methoxyphenol hydroxylase: ubiH.
  2-Polyprenyl-6-methoxy-1,4-benzoquinone <=> 2-Polyprenyl-3-methyl-6-methoxy-1,4-benzoquinone. 2-Polyprenyl-6-methoxy-1,4-benzoquinone + S-Adenosyl-L-methionine <=> 2-Polyprenyl-3-methyl-6-methoxy-1,4-benzoquinone + S-Adenosyl-L-homocysteine (R08774). Catalysed by demethylmenaquinone methyltransferase / 2-methoxy-6-polyprenyl-1,4-benzoquinol methylase: ubiE.
  2-Polyprenyl-3-methyl-6-methoxy-1,4-benzoquinone <=> 2-Polyprenyl-3-methyl-5-hydroxy-6-methoxy-1,4-benzoquinone. 2-Polyprenyl-3-methyl-6-methoxy-1,4-benzoquinone + Reduced acceptor + Oxygen <=> 2-Polyprenyl-3-methyl-5-hydroxy-6-methoxy-1,4-benzoquinone + Acceptor + H2O (R08775, EC 1.14.13.-). Catalysed by 3-demethoxyubiquinol 3-hydroxylase: coq7.
  D-Fructose 1,6-bisphosphate <=> Glycerone phosphate + D-Glyceraldehyde 3-phosphate (R01068, EC 4.1.2.13). Catalysed by fructose-bisphosphate aldolase, class II: fba (LO767_01240).
  D-Glyceraldehyde 3-phosphate <=> Glycerone phosphate (R01015, EC 5.3.1.1). Catalysed by triosephosphate isomerase (TIM): tpiA (LO767_13535).
  D-Glyceraldehyde 3-phosphate <=> 3-Phospho-D-glyceroyl phosphate. D-Glyceraldehyde 3-phosphate + Orthophosphate + NAD+ <=> 3-Phospho-D-glyceroyl phosphate + NADH + H+ (R01061, EC 1.2.1.12). Catalysed by glyceraldehyde 3-phosphate dehydrogenase (phosphorylating): LO767_05285.
  D-Glyceraldehyde 3-phosphate + D-Fructose 6-phosphate <=> D-Erythrose 4-phosphate + D-Xylulose 5-phosphate. D-Fructose 6-phosphate + D-Glyceraldehyde 3-phosphate <=> D-Erythrose 4-phosphate + D-Xylulose 5-phosphate (R01067, EC 2.2.1.1). Catalysed by transketolase: tkt (LO767_01225).
  D-Glyceraldehyde 3-phosphate + Sedoheptulose 7-phosphate <=> D-Xylulose 5-phosphate + D-Ribose 5-phosphate. Sedoheptulose 7-phosphate + D-Glyceraldehyde 3-phosphate <=> D-Ribose 5-phosphate + D-Xylulose 5-phosphate (R01641, EC 2.2.1.1). Catalysed by transketolase: tkt.
  D-Ribose 5-phosphate <=> 5-Phospho-alpha-D-ribose 1-diphosphate. ATP + D-Ribose 5-phosphate <=> AMP + 5-Phospho-alpha-D-ribose 1-diphosphate (R01049, EC 2.7.6.1). Catalysed by ribose-phosphate pyrophosphokinase: LO767_13105.
  D-Ribose 5-phosphate <=> D-Ribulose 5-phosphate (R01056, EC 5.3.1.6). Catalysed by ribose 5-phosphate isomerase A: rpiA (LO767_01445).
  D-Glyceraldehyde 3-phosphate + Sedoheptulose 7-phosphate <=> D-Erythrose 4-phosphate + D-Fructose 6-phosphate. Sedoheptulose 7-phosphate + D-Glyceraldehyde 3-phosphate <=> D-Erythrose 4-phosphate + D-Fructose 6-phosphate (R08575, EC 2.2.1.2). Catalysed by transaldolase: tal (LO767_08915).
  D-Fructose 6-phosphate <=> D-Fructose 1,6-bisphosphate. D-Fructose 1,6-bisphosphate + H2O <=> D-Fructose 6-phosphate + Orthophosphate (R00762, EC 3.1.3.11). Catalysed by fructose-1,6-bisphosphatase I: LO767_00835.
  2-Oxoadipate <=> Glutaryl-CoA. 2-Oxoadipate + CoA + NAD+ <=> Glutaryl-CoA + CO2 + NADH + H+ (R01933, EC 1.2.1.-). Catalysed by dihydrolipoyl dehydrogenase: lpdA; 2-oxoglutarate dehydrogenase E2 component (dihydrolipoamide succinyltransferase): odhB.
  Glutaryl-CoA <=> Crotonoyl-CoA. Glutaryl-CoA + Electron-transferring flavoprotein <=> Crotonoyl-CoA + Reduced electron-transferring flavoprotein + CO2 (R02488, EC 1.3.8.6). Catalysed by glutaryl-CoA dehydrogenase: LO767_01120.
  Indole <=> L-Tryptophan. L-Serine + Indole <=> L-Tryptophan + H2O (R00674, EC 4.2.1.20). Catalysed by tryptophan synthase alpha chain: trpA; tryptophan synthase beta chain: trpB.
  Urea <=> Urea-1-carboxylate. ATP + Urea + HCO3- <=> ADP + Orthophosphate + Urea-1-carboxylate (R00774, EC 6.3.4.6). Catalysed by urea/guanidine carboxylase: uca (LO767_01880).
  Urea-1-carboxylate <=> CO2. Urea-1-carboxylate + H2O <=> 2 CO2 + 2 Ammonia (R00005, EC 3.5.1.54). Catalysed by allophanate hydrolase: atzF (LO767_05130).
  L-Arginine <=> L-Citrulline. L-Arginine + H2O <=> L-Citrulline + Ammonia (R00552, EC 3.5.3.6). Catalysed by arginine deiminase: LO767_03825.
  L-Arginine <=> Agmatine. L-Arginine <=> Agmatine + CO2 (R00566, EC 4.1.1.19). Catalysed by arginine decarboxylase: LO767_08325; arginine decarboxylase: speA (LO767_10740).
  Agmatine <=> N-Carbamoylputrescine. Agmatine + H2O <=> N-Carbamoylputrescine + Ammonia (R01416, EC 3.5.3.12). Catalysed by agmatine deiminase: aguA (LO767_18310).
  Prephenate <=> 3-(4-Hydroxyphenyl)pyruvate. Prephenate + NAD+ <=> 3-(4-Hydroxyphenyl)pyruvate + CO2 + NADH + H+ (R01728, EC 1.3.1.12). Catalysed by cyclohexadieny/prephenate dehydrogenase / 3-phosphoshikimate 1-carboxyvinyltransferase: LO767_09715.
  Isocitrate <=> Oxalosuccinate. Isocitrate + NADP+ <=> Oxalosuccinate + NADPH + H+ (R01899, EC 1.1.1.42). Catalysed by isocitrate dehydrogenase: icd (LO767_08040).
  Oxalosuccinate <=> 2-Oxoglutarate. Oxalosuccinate <=> 2-Oxoglutarate + CO2 (R00268, EC 1.1.1.42). Catalysed by isocitrate dehydrogenase: icd.
  (S)-Malate <=> Oxaloacetate. (S)-Malate + Quinone <=> Oxaloacetate + Hydroquinone (R00361, EC 1.1.5.4). Catalysed by malate dehydrogenase (quinone): mqo (LO767_02910).
  (S)-Malate <=> Fumarate. (S)-Malate <=> Fumarate + H2O (R01082, EC 4.2.1.2). Catalysed by fumarate hydratase, class I: LO767_10565; fumarate hydratase, class II: LO767_02355.
  D-Glucose 1-phosphate <=> alpha-D-Glucose 6-phosphate (R00959, EC 5.4.2.2). Catalysed by phosphomannomutase / phosphoglucomutase: LO767_15755.
  alpha-D-Glucose 6-phosphate <=> beta-D-Glucose 6-phosphate (R02739, EC 5.3.1.9). Catalysed by glucose-6-phosphate isomerase: pgi (LO767_04895).
  beta-D-Glucose 6-phosphate <=> D-Glucono-1,5-lactone 6-phosphate. beta-D-Glucose 6-phosphate + NADP+ <=> D-Glucono-1,5-lactone 6-phosphate + NADPH + H+ (R02736, EC 1.1.1.363, 1.1.1.49). Catalysed by glucose-6-phosphate 1-dehydrogenase: zwf (LO767_16185).
  D-Glucono-1,5-lactone 6-phosphate <=> 6-Phospho-D-gluconate. D-Glucono-1,5-lactone 6-phosphate + H2O <=> 6-Phospho-D-gluconate (R02035, EC 3.1.1.31). Catalysed by 6-phosphogluconolactonase: pgl (LO767_10545).
  beta-D-Glucose 6-phosphate <=> D-Glucono-1,5-lactone 6-phosphate. beta-D-Glucose 6-phosphate + NAD+ <=> D-Glucono-1,5-lactone 6-phosphate + NADH + H+ (R10907, EC 1.1.1.363). Catalysed by glucose-6-phosphate 1-dehydrogenase: zwf.
  alpha-D-Glucose 6-phosphate <=> beta-D-Fructose 6-phosphate (R02740, EC 5.3.1.9). Catalysed by glucose-6-phosphate isomerase: pgi.
  alpha-D-Glucose 6-phosphate <=> D-Fructose 6-phosphate (R13199, EC 5.3.1.9). Catalysed by glucose-6-phosphate isomerase: pgi.
  D-Glucose 1-phosphate <=> D-Glucose 6-phosphate (R08639, EC 5.4.2.2). Catalysed by phosphomannomutase / phosphoglucomutase: LO767_15755.
  D-Glucose 6-phosphate <=> D-Fructose 6-phosphate (R00771, EC 5.3.1.9). Catalysed by glucose-6-phosphate isomerase: pgi.
  1D-myo-Inositol 3-phosphate <=> myo-Inositol. 1D-myo-Inositol 3-phosphate + H2O <=> myo-Inositol + Orthophosphate (R01187, EC 3.1.3.25). Catalysed by myo-inositol-1(or 4)-monophosphatase: suhB (LO767_02135), LO767_09965.
  L-Homoserine <=> O-Succinyl-L-homoserine. Succinyl-CoA + L-Homoserine <=> CoA + O-Succinyl-L-homoserine (R01777, EC 2.3.1.46). Catalysed by homoserine O-acetyltransferase/O-succinyltransferase: LO767_14290, LO767_15420.
  Succinate <=> Succinyl-CoA. ATP + Succinate + CoA <=> ADP + Orthophosphate + Succinyl-CoA (R00405, EC 6.2.1.5). Catalysed by succinyl-CoA synthetase alpha subunit: sucD (LO767_08250); succinyl-CoA synthetase beta subunit: sucC (LO767_08255).
  Succinate <=> Fumarate. Quinone + Succinate <=> Hydroquinone + Fumarate (R02164, EC 1.3.5.1). Catalysed by succinate dehydrogenase flavoprotein subunit: sdhA (LO767_08280); succinate dehydrogenase iron-sulfur subunit: LO767_08275; succinate dehydrogenase cytochrome b subunit: sdhC (LO767_08290); succinate dehydrogenase membrane anchor subunit: sdhD (LO767_08285).
  L-Threonine <=> 2-Oxobutanoate. L-Threonine <=> 2-Oxobutanoate + Ammonia (R00996, EC 4.3.1.19). Catalysed by threonine dehydratase: ilvA.
  Penicillin <=> 6-Aminopenicillanate. Penicillin + H2O <=> Carboxylate + 6-Aminopenicillanate (R02170, EC 3.5.1.11). Catalysed by penicillin G amidase: LO767_05885.
  Fe-coproporphyrin III <=> Coproporphyrin III. Fe-coproporphyrin III + 2 H+ <=> Coproporphyrin III + Fe2+ (R11329, EC 4.99.1.9). Catalysed by protoporphyrin/coproporphyrin ferrochelatase: hemH.
  Aminofructose 6-phosphate <=> Iminoerythrose 4-phosphate. Aminofructose 6-phosphate + D-Ribose 5-phosphate <=> Iminoerythrose 4-phosphate + Sedoheptulose 7-phosphate (R06590, EC 2.2.1.1). Catalysed by transketolase: tkt.
  AMP <=> ADP. ATP + AMP <=> 2 ADP (R00127, EC 2.7.4.3). Catalysed by adenylate kinase: adk (LO767_12005).
  IMP <=> 1-(5'-Phosphoribosyl)-5-formamido-4-imidazolecarboxamide. IMP + H2O <=> 1-(5'-Phosphoribosyl)-5-formamido-4-imidazolecarboxamide (R01127, EC 3.5.4.10). Catalysed by phosphoribosylaminoimidazolecarboxamide formyltransferase / IMP cyclohydrolase: purH (LO767_11495).
  IMP <=> Xanthosine 5'-phosphate. IMP + NAD+ + H2O <=> Xanthosine 5'-phosphate + NADH + H+ (R01130, EC 1.1.1.205). Catalysed by IMP dehydrogenase: guaB (LO767_02225).
  Xanthosine 5'-phosphate <=> Xanthine. Xanthosine 5'-phosphate + Diphosphate <=> Xanthine + 5-Phospho-alpha-D-ribose 1-diphosphate (R02142, EC 2.4.2.8). Catalysed by hypoxanthine phosphoribosyltransferase: LO767_12950.
  Xanthosine 5'-phosphate <=> Xanthosine. Xanthosine 5'-phosphate + H2O <=> Xanthosine + Orthophosphate (R02719, EC 3.1.3.5). Catalysed by 5'-nucleotidase: LO767_08445; 5'/3'-nucleotidase: surE (LO767_10090), surE (LO767_10675).
  Xanthosine <=> Xanthine. Xanthosine + Orthophosphate <=> Xanthine + alpha-D-Ribose 1-phosphate (R02297, EC 2.4.2.1). Catalysed by purine/pyrimidine-nucleoside phosphorylase: LO767_08315.
  L-Asparagine <=> L-Aspartate. L-Asparagine + H2O <=> L-Aspartate + Ammonia (R00485, EC 3.5.1.1). Catalysed by L-asparaginase: LO767_01865, LO767_12860.
  Sulfate <=> Adenylyl sulfate. ATP + Sulfate <=> Diphosphate + Adenylyl sulfate (R00529, EC 2.7.7.4). Catalysed by bifunctional enzyme CysN/CysC: cysN (LO767_12510); sulfate adenylyltransferase subunit 2: cysD (LO767_12520).
  N-Acetylornithine <=> L-Ornithine. N-Acetylornithine + H2O <=> Acetate + L-Ornithine (R00669, EC 3.5.1.16). Catalysed by acetylornithine deacetylase: argE (LO767_01670).
  Ethanol <=> Acetaldehyde. Ethanol + NAD+ <=> Acetaldehyde + NADH + H+ (R00754, EC 1.1.1.1). Catalysed by S-(hydroxymethyl)glutathione dehydrogenase / alcohol dehydrogenase: LO767_10695; alcohol / (R,R)-butanediol / aldehyde dehydrogenase: LO767_09680.
  5-Phosphoribosylamine <=> 5-Phospho-alpha-D-ribose 1-diphosphate. 5-Phosphoribosylamine + Diphosphate + L-Glutamate <=> L-Glutamine + 5-Phospho-alpha-D-ribose 1-diphosphate + H2O (R01072, EC 2.4.2.14). Catalysed by amidophosphoribosyltransferase: purF (LO767_06120).
  L-Leucine <=> 4-Methyl-2-oxopentanoate. L-Leucine + H2O + NAD+ <=> 4-Methyl-2-oxopentanoate + Ammonia + NADH + H+ (R01088, EC 1.4.1.9). Catalysed by leucine dehydrogenase: LO767_01835.
  L-Leucine <=> 4-Methyl-2-oxopentanoate. L-Leucine + 2-Oxoglutarate <=> 4-Methyl-2-oxopentanoate + L-Glutamate (R01090, EC 2.6.1.42). Catalysed by branched-chain amino acid aminotransferase: LO767_02985.
  Butanoyl-CoA <=> Crotonoyl-CoA. Butanoyl-CoA + FAD <=> FADH2 + Crotonoyl-CoA (R01175, EC 1.3.8.7). Catalysed by acyl-CoA dehydrogenase: LO767_07265, LO767_10075, LO767_16365.
  Apo-[acyl-carrier protein] <=> Acyl-carrier protein. CoA + Apo-[acyl-carrier protein] <=> Adenosine 3',5'-bisphosphate + Acyl-carrier protein (R01625, EC 2.7.8.7). Catalysed by holo-[acyl-carrier protein] synthase: acpS (LO767_12045).
  Homoisocitrate <=> 2-Oxoadipate. Homoisocitrate + NAD+ <=> 2-Oxoadipate + CO2 + NADH + H+ (R01934, EC 1.1.1.87). Catalysed by homoisocitrate dehydrogenase: LO767_13135.
  (S)-3-Hydroxybutanoyl-CoA <=> Acetoacetyl-CoA. (S)-3-Hydroxybutanoyl-CoA + NAD+ <=> Acetoacetyl-CoA + NADH + H+ (R01975, EC 1.1.1.35). Catalysed by 3-hydroxyacyl-CoA dehydrogenase / enoyl-CoA hydratase / 3-hydroxybutyryl-CoA epimerase: LO767_13400; 3-hydroxyacyl-CoA dehydrogenase / enoyl-CoA hydratase / 3-hydroxybutyryl-CoA epimerase / enoyl-CoA isomerase: fadB (LO767_05210).
  Long-chain alcohol <=> Wax ester. Long-chain acyl-CoA + Long-chain alcohol <=> CoA + Wax ester (R13459, EC 2.3.1.75). Catalysed by wax synthase / diacylglycerol O-acyltransferase: LO767_02795.
  (R,R)-Butane-2,3-diol <=> (R)-Acetoin. (R,R)-Butane-2,3-diol + NAD+ <=> (R)-Acetoin + NADH + H+ (R02946, EC 1.1.1.4). Catalysed by alcohol / (R,R)-butanediol / aldehyde dehydrogenase: LO767_09680.
  (S)-3-Hydroxybutanoyl-CoA <=> Crotonoyl-CoA. (S)-3-Hydroxybutanoyl-CoA <=> Crotonoyl-CoA + H2O (R03026, EC 4.2.1.17). Catalysed by 3-hydroxyacyl-CoA dehydrogenase / enoyl-CoA hydratase / 3-hydroxybutyryl-CoA epimerase: LO767_13400; 3-hydroxyacyl-CoA dehydrogenase / enoyl-CoA hydratase / 3-hydroxybutyryl-CoA epimerase / enoyl-CoA isomerase: fadB.
  (S)-2-Methylbutanoyl-CoA <=> 2-Methylbut-2-enoyl-CoA. (S)-2-Methylbutanoyl-CoA + Acceptor <=> 2-Methylbut-2-enoyl-CoA + Reduced acceptor (R03172, EC 1.3.8.7). Catalysed by acyl-CoA dehydrogenase: LO767_07265, LO767_10075, LO767_16365.
  5-Phosphoribosylamine <=> 5'-Phosphoribosylglycinamide. ATP + 5-Phosphoribosylamine + Glycine <=> ADP + Orthophosphate + 5'-Phosphoribosylglycinamide (R04144, EC 6.3.4.13). Catalysed by phosphoribosylamine---glycine ligase: purD (LO767_11500).
  5'-Phosphoribosylglycinamide <=> 5'-Phosphoribosyl-N-formylglycinamide. 10-Formyltetrahydrofolate + 5'-Phosphoribosylglycinamide <=> Tetrahydrofolate + 5'-Phosphoribosyl-N-formylglycinamide (R04325, EC 2.1.2.2). Catalysed by phosphoribosylglycinamide formyltransferase 1: purN (LO767_03875).
  5'-Phosphoribosyl-N-formylglycinamide <=> 2-(Formamido)-N1-(5'-phosphoribosyl)acetamidine. ATP + 5'-Phosphoribosyl-N-formylglycinamide + L-Glutamine + H2O <=> ADP + Orthophosphate + 2-(Formamido)-N1-(5'-phosphoribosyl)acetamidine + L-Glutamate (R04463, EC 6.3.5.3). Catalysed by phosphoribosylformylglycinamidine synthase: purL (LO767_12495).
  2-(Formamido)-N1-(5'-phosphoribosyl)acetamidine <=> Aminoimidazole ribotide. ATP + 2-(Formamido)-N1-(5'-phosphoribosyl)acetamidine <=> ADP + Orthophosphate + Aminoimidazole ribotide (R04208, EC 6.3.3.1). Catalysed by phosphoribosylformylglycinamidine cyclo-ligase: purM (LO767_03880).
  Aminoimidazole ribotide <=> 5-Carboxyamino-1-(5-phospho-D-ribosyl)imidazole. ATP + Aminoimidazole ribotide + HCO3- <=> ADP + Orthophosphate + 5-Carboxyamino-1-(5-phospho-D-ribosyl)imidazole (R07404, EC 6.3.4.18). Catalysed by 5-(carboxyamino)imidazole ribonucleotide synthase: LO767_16360.
  5-Carboxyamino-1-(5-phospho-D-ribosyl)imidazole <=> 1-(5-Phospho-D-ribosyl)-5-amino-4-imidazolecarboxylate (R07405, EC 5.4.99.18). Catalysed by 5-(carboxyamino)imidazole ribonucleotide mutase: purE (LO767_16355).
  1-(5-Phospho-D-ribosyl)-5-amino-4-imidazolecarboxylate <=> 1-(5'-Phosphoribosyl)-5-amino-4-(N-succinocarboxamide)-imidazole. ATP + 1-(5-Phospho-D-ribosyl)-5-amino-4-imidazolecarboxylate + L-Aspartate <=> ADP + Orthophosphate + 1-(5'-Phosphoribosyl)-5-amino-4-(N-succinocarboxamide)-imidazole (R04591, EC 6.3.2.6). Catalysed by phosphoribosylaminoimidazole-succinocarboxamide synthase: LO767_04085.
  1-(5'-Phosphoribosyl)-5-amino-4-(N-succinocarboxamide)-imidazole <=> 1-(5'-Phosphoribosyl)-5-amino-4-imidazolecarboxamide. 1-(5'-Phosphoribosyl)-5-amino-4-(N-succinocarboxamide)-imidazole <=> Fumarate + 1-(5'-Phosphoribosyl)-5-amino-4-imidazolecarboxamide (R04559, EC 4.3.2.2). Catalysed by adenylosuccinate lyase: purB (LO767_08065).
  1-(5'-Phosphoribosyl)-5-amino-4-imidazolecarboxamide <=> 1-(5'-Phosphoribosyl)-5-formamido-4-imidazolecarboxamide. 10-Formyltetrahydrofolate + 1-(5'-Phosphoribosyl)-5-amino-4-imidazolecarboxamide <=> Tetrahydrofolate + 1-(5'-Phosphoribosyl)-5-formamido-4-imidazolecarboxamide (R04560, EC 2.1.2.3). Catalysed by phosphoribosylaminoimidazolecarboxamide formyltransferase / IMP cyclohydrolase: purH.
  5'-Phosphoribosylglycinamide <=> 5'-Phosphoribosyl-N-formylglycinamide. Formate + ATP + 5'-Phosphoribosylglycinamide <=> ADP + Orthophosphate + 5'-Phosphoribosyl-N-formylglycinamide (R06974, EC 6.3.1.21). Catalysed by phosphoribosylglycinamide formyltransferase 2: purT (LO767_12395).
  (2S,3S)-3-Hydroxy-2-methylbutanoyl-CoA <=> 2-Methylacetoacetyl-CoA. (2S,3S)-3-Hydroxy-2-methylbutanoyl-CoA + NAD+ <=> 2-Methylacetoacetyl-CoA + NADH + H+ (R04203, EC 1.1.1.35). Catalysed by 3-hydroxyacyl-CoA dehydrogenase / enoyl-CoA hydratase / 3-hydroxybutyryl-CoA epimerase: LO767_13400; 3-hydroxyacyl-CoA dehydrogenase / enoyl-CoA hydratase / 3-hydroxybutyryl-CoA epimerase / enoyl-CoA isomerase: fadB.
  (2S,3S)-3-Hydroxy-2-methylbutanoyl-CoA <=> 2-Methylbut-2-enoyl-CoA. (2S,3S)-3-Hydroxy-2-methylbutanoyl-CoA <=> 2-Methylbut-2-enoyl-CoA + H2O (R04204, EC 4.2.1.17). Catalysed by 3-hydroxyacyl-CoA dehydrogenase / enoyl-CoA hydratase / 3-hydroxybutyryl-CoA epimerase: LO767_13400; 3-hydroxyacyl-CoA dehydrogenase / enoyl-CoA hydratase / 3-hydroxybutyryl-CoA epimerase / enoyl-CoA isomerase: fadB.
  2-Octaprenyl-6-methoxy-1,4-benzoquinone <=> 2-Octaprenyl-3-methyl-6-methoxy-1,4-benzoquinone. 2-Octaprenyl-6-methoxy-1,4-benzoquinone + S-Adenosyl-L-methionine <=> 2-Octaprenyl-3-methyl-6-methoxy-1,4-benzoquinone + S-Adenosyl-L-homocysteine (R04990). Catalysed by demethylmenaquinone methyltransferase / 2-methoxy-6-polyprenyl-1,4-benzoquinol methylase: ubiE.
  2-Octaprenyl-3-methyl-5-hydroxy-6-methoxy-1,4-benzoquinone <=> Ubiquinone-8. 2-Octaprenyl-3-methyl-5-hydroxy-6-methoxy-1,4-benzoquinone + S-Adenosyl-L-methionine <=> Ubiquinone-8 + S-Adenosyl-L-homocysteine (R05614, EC 2.1.1.64). Catalysed by 2-polyprenyl-6-hydroxyphenyl methylase / 3-demethylubiquinone-9 3-methyltransferase: ubiG.
  UDP-glucose <=> D-Glucose 1-phosphate. UTP + D-Glucose 1-phosphate <=> Diphosphate + UDP-glucose (R00289, EC 2.7.7.9). Catalysed by UTP--glucose-1-phosphate uridylyltransferase: galU (LO767_04885).
  Enzyme N6-(dihydrolipoyl)lysine + NAD+ <=> Enzyme N6-(lipoyl)lysine + NADH + H+ (R07618, EC 1.8.1.4). Catalysed by dihydrolipoyl dehydrogenase: lpdA.

Other genes on the map
  glpE (LO767_01020): thiosulfate sulfurtransferase GlpE [K02439; EC 2.8.1.1]
  plsX (LO767_05450): phosphate acyltransferase PlsX [K03621; EC 2.3.1.274]
  aguB (LO767_18305): N-carbamoylputrescine amidase [K12251; EC 3.5.1.53]

The pathway described above: Biosynthesis of secondary metabolites - Halopseudomonas aestusnigri
KEGG pathway haes01110

Modules complete in this genome
  Valine/isoleucine biosynthesis, pyruvate => valine / 2-oxobutanoate => isoleucine (M00019)
  Cysteine biosynthesis, serine => cysteine (M00021)
  Shikimate pathway, phosphoenolpyruvate + erythrose-4P => chorismate (M00022)
  Tryptophan biosynthesis, chorismate => tryptophan (M00023)
  Phenylalanine biosynthesis, chorismate => phenylpyruvate => phenylalanine (M00024)
  Riboflavin biosynthesis, plants and bacteria, GTP => riboflavin/FMN/FAD (M00125)
  Histidine biosynthesis, PRPP => histidine (M00026)
  Tyrosine biosynthesis, chorismate => arogenate => tyrosine (M00040)
  Ubiquinone biosynthesis, prokaryotes, chorismate (+ polyprenyl-PP) => ubiquinol (M00117)
  Threonine biosynthesis, aspartate => homoserine => threonine (M00018)
  Heme biosynthesis, plants and bacteria, glutamate => heme (M00121)
  Leucine biosynthesis, 2-oxoisovalerate => 2-oxoisocaproate (M00432)
  Siroheme biosynthesis, glutamyl-tRNA => siroheme (M00846)
